unsaturated, even numbered fatty acid beta-oxidation in Roseicyclus elongatus
Subsystem of Roseibacterium-elongatum (paromita98/RECONSTRUCTION-OF-GENOME-SCALE-METABOLIC-MODEL), a genome-scale metabolic model of Roseicyclus elongatus. It holds 29 reactions and 2 genes.

- 3-Hydroxypropanoyl-CoA <-> H2O + Acrylyl-CoA in the cytosol. 3-Hydroxypropionyl-CoA hydro-lyase (EC 4.2.1.17), encoded by NZ_CP004372_1_2295820_2297709 or NZ_CP004372_1_3503042_3505219.
- (S)-3-Hydroxybutyryl-CoA <-> (R)-3-Hydroxybutanoyl-CoA in the cytosol. (S)-3-Hydroxybutanoyl-CoA 3-epimerase (EC 5.1.2.3), encoded by NZ_CP004372_1_2295820_2297709 or NZ_CP004372_1_3503042_3505219.
- (3Z)-Dodecenoyl-CoA <-> H+ + (2E)-Dodecenoyl-CoA in the cytosol. 3-cis-Dodecenoyl-CoA delta3-cis-delta2-trans-isomerase (EC 5.3.3.8), encoded by NZ_CP004372_1_2295820_2297709 or NZ_CP004372_1_3503042_3505219.
- (S)-3-Hydroxydodecanoyl-CoA <-> H2O + (2E)-Dodecenoyl-CoA in the cytosol. (S)-3-Hydroxydodecanoyl-CoA hydro-lyase (EC 4.2.1.17), encoded by NZ_CP004372_1_2295820_2297709 or NZ_CP004372_1_3503042_3505219.
- 3-Hydroxyisovaleryl-CoA <-> H2O + H+ + Dimethylacryloyl-CoA in the cytosol. 3-Hydroxyisopentyl-CoA hydro-lyase (EC 4.2.1.17), encoded by NZ_CP004372_1_2295820_2297709 or NZ_CP004372_1_3503042_3505219.
- 2-methyl-3-hydroxy-butyryl-CoA <-> H2O + Tiglyl-CoA in the cytosol. (2S,3S)-3-Hydroxy-2-methylbutanoyl-CoA hydro-liase (EC 4.2.1.17), encoded by NZ_CP004372_1_2295820_2297709 or NZ_CP004372_1_3503042_3505219.
- H2O + H+ + Tiglyl-CoA <-> 3-Hydroxy-2-methyl-butyryl-CoA in the cytosol. Enoyl-CoA-hydratase-1 (EC 4.2.1.17), encoded by NZ_CP004372_1_2295820_2297709 or NZ_CP004372_1_3503042_3505219.
- H2O + Methacrylyl-CoA <-> (S)-3-Hydroxyisobutyryl-CoA in the cytosol. (S)-3-Hydroxyisobutyryl-CoA hydro-lyase (EC 4.2.1.17), encoded by NZ_CP004372_1_2295820_2297709 or NZ_CP004372_1_3503042_3505219.
- (S)-3-Hydroxyhexadecanoyl-CoA <-> H2O + (2E)-Hexadecenoyl-CoA in the cytosol. (S)-3-Hydroxyhexadecanoyl-CoA hydro-lyase (EC 4.2.1.17), encoded by NZ_CP004372_1_2295820_2297709 or NZ_CP004372_1_3503042_3505219.
- (S)-3-Hydroxytetradecanoyl-CoA <-> H2O + (2E)-Tetradecenoyl-CoA in the cytosol. (S)-3-Hydroxytetradecanoyl-CoA hydro-lyase (EC 4.2.1.17), encoded by NZ_CP004372_1_2295820_2297709 or NZ_CP004372_1_3503042_3505219.
- (S)-Hydroxydecanoyl-CoA <-> H2O + (2E)-Decenoyl-CoA in the cytosol. (S)-Hydroxydecanoyl-CoA hydro-lyase (EC 4.2.1.17), encoded by NZ_CP004372_1_2295820_2297709 or NZ_CP004372_1_3503042_3505219.
- (S)-Hydroxyoctanoyl-CoA <-> H2O + (2E)-Octenoyl-CoA in the cytosol. (S)-Hydroxyoctanoyl-CoA hydro-lyase (EC 4.2.1.17), encoded by NZ_CP004372_1_2295820_2297709 or NZ_CP004372_1_3503042_3505219.
- (S)-Hydroxyhexanoyl-CoA <-> H2O + (2E)-Hexenoyl-CoA in the cytosol. (S)-Hydroxyhexanoyl-CoA hydro-lyase (EC 4.2.1.17), encoded by NZ_CP004372_1_2295820_2297709 or NZ_CP004372_1_3503042_3505219.
- cis,cis-3,6-Dodecadienoyl-CoA <-> trans,cis-Lauro-2,6-dienoyl-CoA in the cytosol. cis,cis-3,6-Dodecadienoyl-CoA delta3-cis-delta2-trans-isomerase (EC 5.3.3.8), encoded by NZ_CP004372_1_2295820_2297709 or NZ_CP004372_1_3503042_3505219.
- H2O + cis-2-Methyl-5-isopropylhexa-2,5-dienoyl-CoA <-> 3-Hydroxy-2,6-dimethyl-5-methylene-heptanoyl-CoA in the cytosol. cis-2-Methyl-5-isopropylhexa-2,5-dienoyl-CoA hydro-lyase (EC 4.2.1.17), encoded by NZ_CP004372_1_2295820_2297709 or NZ_CP004372_1_3503042_3505219.
- H2O + trans-2-Methyl-5-isopropylhexa-2,5-dienoyl-CoA <-> 3-Hydroxy-2,6-dimethyl-5-methylene-heptanoyl-CoA in the cytosol. trans-2-Methyl-5-isopropylhexa-2,5-dienoyl-CoA hydro-lyase (EC 4.2.1.17), encoded by NZ_CP004372_1_2295820_2297709 or NZ_CP004372_1_3503042_3505219.
- H2O + 5-Carboxy-2-pentenoyl-CoA <-> H+ + (3S)-3-Hydroxyadipyl-CoA in the cytosol. (3S)-3-hydroxyacyl-CoA hydro-lyase (EC 4.2.1.17), encoded by NZ_CP004372_1_2295820_2297709 or NZ_CP004372_1_3503042_3505219.
- (S)-3-Hydroxyacyl-CoA <-> H2O + trans-2-Enoyl-CoA in the cytosol. (3S)-3-Hydroxyacyl-CoA hydro-lyase (EC 4.2.1.17), encoded by NZ_CP004372_1_2295820_2297709 or NZ_CP004372_1_3503042_3505219.
- (R)-3-Hydroxyacyl-CoA <-> H2O + cis-2,3-Dehydroacyl-CoA in the cytosol. (3R)-3-Hydroxyacyl-CoA hydro-lyase (EC 4.2.1.17), encoded by NZ_CP004372_1_2295820_2297709 or NZ_CP004372_1_3503042_3505219.
- (S)-3-Hydroxycapryloyl-CoA <-> (R)-3-Hydroxycapryloyl-CoA in the cytosol. (S)-3-Hydroxycapryloyl-CoA 3-epimerase (EC 5.1.2.3), encoded by NZ_CP004372_1_2295820_2297709 or NZ_CP004372_1_3503042_3505219.
- 3-Hydroxy-OPC8-CoA <-> H2O + trans-2-Enoyl-OPC8-CoA in the cytosol. rxn07679 (EC 4.2.1.17), encoded by NZ_CP004372_1_2295820_2297709 or NZ_CP004372_1_3503042_3505219.
- 3-Hydroxy-OPC6-CoA <-> H2O + trans-2-Enoyl-OPC6-CoA in the cytosol. rxn07683 (EC 4.2.1.17), encoded by NZ_CP004372_1_2295820_2297709 or NZ_CP004372_1_3503042_3505219.
- 3-Hydroxy-OPC4-CoA <-> H2O + trans-2-Enoyl-OPC4-CoA in the cytosol. rxn07687 (EC 4.2.1.17), encoded by NZ_CP004372_1_2295820_2297709 or NZ_CP004372_1_3503042_3505219.
- H2O + (2E)-5-Methylhexa-2,4-dienoyl-CoA <-> 3-Hydroxy-5-methylhex-4-enoyl-CoA in the cytosol. 3-hydroxy-5-methylhex-4-enoyl-CoA hydro-lyase (EC 4.2.1.17), encoded by NZ_CP004372_1_2295820_2297709 or NZ_CP004372_1_3503042_3505219.
- (S)-3-Hydroxyoctadecanoyl-CoA <-> H2O + (2E)-Octadecenoyl-CoA in the cytosol. 3-hydroxyacyl-CoA dehydratase (3-hydroxyoctadecanoyl-CoA) (EC 4.2.1.17), encoded by NZ_CP004372_1_2295820_2297709 or NZ_CP004372_1_3503042_3505219.
- Hexadecenoyl-CoA -> H+ + (2E)-Hexadecenoyl-CoA in the cytosol. hexadecenoyl-coa cis-trans isomerization (EC 5.3.3.8), encoded by NZ_CP004372_1_2295820_2297709 or NZ_CP004372_1_3503042_3505219.
- Octadecenoyl-CoA -> (2E)-Octadecenoyl-CoA in the cytosol. Octadecenoyl-coa cis-trans isomerization (EC 5.3.3.8), encoded by NZ_CP004372_1_2295820_2297709 or NZ_CP004372_1_3503042_3505219.
- Tetradecenoyl-CoA -> H+ + (2E)-Tetradecenoyl-CoA in the cytosol. tetradecenoyl-coa cis-trans isomerization (EC 5.3.3.8), encoded by NZ_CP004372_1_2295820_2297709 or NZ_CP004372_1_3503042_3505219.
- H2O + H+ + Methacrylyl-CoA <-> 3-Hydroxyisobutyryl-CoA in the cytosol. Enoyl-CoA hydratase (EC 4.2.1.17), encoded by NZ_CP004372_1_2295820_2297709 or NZ_CP004372_1_3503042_3505219.

Genes: NZ_CP004372_1_2295820_2297709, NZ_CP004372_1_3503042_3505219